1585.34 (Tjmoutinho/Lactobacillus): Amino sugar and nucleotide sugar metabolism
Organism: Lactobacillus delbrueckii subsp. bulgaricus
12 reactions and 10 genes.
The model file names no subsystems; reactions are grouped by the subsystem or pathway that their identifiers have in BiGG, VMH, KEGG or MetaCyc, so a group may be only a fragment of its pathway.

1. CDP-3,6-dideoxy-D-glucose 2-epimerase (rxn02975_c), EC 5.1.3.10
   CDPparatose ⇌ CDPtyvelose  (cytosol)
   Genes: 1585__SBML_DOTSBML_DOT__peg.508

2. N-Acetyl-D-glucosamine-6-phosphate amidohydrolase (rxn01484_c), EC 3.5.1.25
   H2O + N-Acetyl-D-glucosamine 6-phosphate ⇌ Acetate + D-Glucosamine phosphate  (cytosol)
   Genes: 1585__SBML_DOTSBML_DOT__peg.172

3. D-glucosamine-6-phosphate aminohydrolase (ketol isomerizing) (rxn00552_c), EC 3.5.99.6
   H2O + D-Glucosamine phosphate → NH3 + D-fructose-6-phosphate  (cytosol)
   Genes: 1585__SBML_DOTSBML_DOT__peg.1994

4. D-Glucosamine 1-phosphate 1,6-phosphomutase (rxn01485_c), EC 5.4.2.10
   D-Glucosamine1-phosphate ⇌ D-Glucosamine phosphate  (cytosol)
   Genes: 1585__SBML_DOTSBML_DOT__peg.602

5. UDP-N-acetylmuramate:NADP+ oxidoreductase (rxn02285_c), EC 1.1.1.158, 1.3.1.98
   NADP + UDP-MurNAc ⇌ NADPH + H+ + UDP-N-acetylglucosamine enolpyruvate  (cytosol)
   Genes: 1585__SBML_DOTSBML_DOT__peg.595

6. Phosphoenolpyruvate:UDP-N-acetyl-D-glucosamine 1-carboxyvinyl-transferase (rxn00461_c), EC 2.5.1.7
   UDP-N-acetylglucosamine + Phosphoenolpyruvate ⇌ Phosphate + UDP-N-acetylglucosamine enolpyruvate  (cytosol)
   Genes: 1585__SBML_DOTSBML_DOT__peg.319

7. Acetyl-CoA:D-glucosamine-1-phosphate N-acetyltransferase (rxn03638_c), EC 2.3.1.157
   Acetyl-CoA + D-Glucosamine1-phosphate → CoA + H+ + N-Acetyl-D-glucosamine1-phosphate  (cytosol)
   Genes: 1585__SBML_DOTSBML_DOT__peg.312 and 1585__SBML_DOTSBML_DOT__peg.312

8. UTP:N-acetyl-alpha-D-glucosamine-1-phosphate uridylyltransferase (rxn00293_c), EC 2.7.7.23
   UTP + N-Acetyl-D-glucosamine1-phosphate ⇌ PPi + UDP-N-acetylglucosamine  (cytosol)
   Genes: 1585__SBML_DOTSBML_DOT__peg.312 and 1585__SBML_DOTSBML_DOT__peg.312

9. UDP-N-acetyl-D-glucosamine 2-epimerase (rxn00292_c), EC 3.2.1.183, 5.1.3.14
   H2O + UDP-N-acetylglucosamine → UDP + N-Acetyl-D-mannosamine  (cytosol)
   Genes: 1585__SBML_DOTSBML_DOT__peg.508

10. UDP-N-acetyl-D-glucosamine 4-epimerase (rxn00295_c), EC 5.1.3.2, 5.1.3.7
   UDP-N-acetylglucosamine ⇌ UDP-N-acetyl-D-galactosamine  (cytosol)
   Genes: 1585__SBML_DOTSBML_DOT__peg.1661

11. UDP-N-acetyl-D-glucosamine 2-epimerase (rxn00297_c), EC 5.1.3.14
   UDP-N-acetylglucosamine ⇌ UDP-N-acetyl-D-mannosamine  (cytosol)
   Genes: 1585__SBML_DOTSBML_DOT__peg.508

12. ATP:D-galacturonate 1-phosphotransferase (rxn01455_c), EC 2.7.1.44
   ATP + D-Galacturonate ⇌ ADP + H+ + D-Galacturonate 1-phosphate  (cytosol)
   Genes: 1585__SBML_DOTSBML_DOT__peg.471 or 1585__SBML_DOTSBML_DOT__peg.472

Genes: 1585__SBML_DOTSBML_DOT__peg.508, 1585__SBML_DOTSBML_DOT__peg.1661, 1585__SBML_DOTSBML_DOT__peg.172, 1585__SBML_DOTSBML_DOT__peg.1994, 1585__SBML_DOTSBML_DOT__peg.595, 1585__SBML_DOTSBML_DOT__peg.319, 1585__SBML_DOTSBML_DOT__peg.312, 1585__SBML_DOTSBML_DOT__peg.471, 1585__SBML_DOTSBML_DOT__peg.472, 1585__SBML_DOTSBML_DOT__peg.602